Pathway: Phenylalanine, tyrosine and tryptophan biosynthesis - Escherichia coli ATCC 8739
KEGG pathway ecl00400
Organism: Escherichia coli ATCC 8739 (Prokaryotes > Bacteria > Enterobacteria > Escherichia)
Projected from a reference pathway through KEGG orthologs, so not all of it need apply to this organism.
Class: Metabolism > Amino acid metabolism

Shikimate pathway, phosphoenolpyruvate + erythrose-4P => chorismate (module M00022, complete in this genome)
Step 1: Phosphoenolpyruvate + D-Erythrose 4-phosphate => 2-Dehydro-3-deoxy-D-arabino-heptonate 7-phosphate. Phosphoenolpyruvate + D-Erythrose 4-phosphate + H2O <=> 2-Dehydro-3-deoxy-D-arabino-heptonate 7-phosphate + Orthophosphate (R01826, EC 2.5.1.54). Catalysed by 3-deoxy-7-phosphoheptulonate synthase: EcolC_1082, EcolC_1927, EcolC_2908.
Step 2: 2-Dehydro-3-deoxy-D-arabino-heptonate 7-phosphate => 3-Dehydroquinate. 2-Dehydro-3-deoxy-D-arabino-heptonate 7-phosphate <=> 3-Dehydroquinate + Orthophosphate (R03083, EC 4.2.3.4). Catalysed by 3-dehydroquinate synthase: EcolC_0324.
Step 3: 3-Dehydroquinate <=> 3-Dehydroshikimate. 3-Dehydroquinate <=> 3-Dehydroshikimate + H2O (R03084, EC 4.2.1.10). Catalysed by 3-dehydroquinate dehydratase I: EcolC_1938.
Step 4: 3-Dehydroshikimate <=> Shikimate. Shikimate + NADP+ <=> 3-Dehydroshikimate + NADPH + H+ (R02413, EC 1.1.1.25, 1.1.1.282). Catalysed by shikimate dehydrogenase: EcolC_0432; quinate/shikimate dehydrogenase: EcolC_1939.
Step 5: Shikimate => Shikimate 3-phosphate. ATP + Shikimate <=> ADP + Shikimate 3-phosphate (R02412, EC 2.7.1.71). Catalysed by shikimate kinase: EcolC_0323, EcolC_3244.
Step 6: Shikimate 3-phosphate <=> 5-O-(1-Carboxyvinyl)-3-phosphoshikimate. Phosphoenolpyruvate + Shikimate 3-phosphate <=> Orthophosphate + 5-O-(1-Carboxyvinyl)-3-phosphoshikimate (R03460, EC 2.5.1.19). Catalysed by 3-phosphoshikimate 1-carboxyvinyltransferase: EcolC_2688.
Step 7: 5-O-(1-Carboxyvinyl)-3-phosphoshikimate => Chorismate. 5-O-(1-Carboxyvinyl)-3-phosphoshikimate <=> Chorismate + Orthophosphate (R01714, EC 4.2.3.5). Catalysed by chorismate synthase: EcolC_1323.

Tryptophan biosynthesis, chorismate => tryptophan (module M00023, complete in this genome)
Step 1: Chorismate => Anthranilate. Chorismate + Ammonia <=> Anthranilate + Pyruvate + H2O (R00985, EC 4.1.3.27). Catalysed by anthranilate synthase component I: EcolC_2363; anthranilate synthase/phosphoribosyltransferase: EcolC_2364. Alternatively: Chorismate + L-Glutamine <=> Anthranilate + Pyruvate + L-Glutamate (R00986, EC 4.1.3.27). Catalysed by anthranilate synthase component I: EcolC_2363; anthranilate synthase/phosphoribosyltransferase: EcolC_2364.
Step 2: Anthranilate <=> N-(5-Phospho-D-ribosyl)anthranilate. N-(5-Phospho-D-ribosyl)anthranilate + Diphosphate <=> Anthranilate + 5-Phospho-alpha-D-ribose 1-diphosphate (R01073, EC 2.4.2.18). Catalysed by anthranilate synthase/phosphoribosyltransferase: EcolC_2364.
Step 3: N-(5-Phospho-D-ribosyl)anthranilate <=> 1-(2-Carboxyphenylamino)-1-deoxy-D-ribulose 5-phosphate (R03509, EC 5.3.1.24). Catalysed by indole-3-glycerol phosphate synthase / phosphoribosylanthranilate isomerase: EcolC_2365.
Step 4: 1-(2-Carboxyphenylamino)-1-deoxy-D-ribulose 5-phosphate <=> Indoleglycerol phosphate. 1-(2-Carboxyphenylamino)-1-deoxy-D-ribulose 5-phosphate <=> Indoleglycerol phosphate + CO2 + H2O (R03508, EC 4.1.1.48). Catalysed by indole-3-glycerol phosphate synthase / phosphoribosylanthranilate isomerase: EcolC_2365.
Step 5: Indoleglycerol phosphate <=> L-Tryptophan. L-Serine + Indoleglycerol phosphate <=> L-Tryptophan + D-Glyceraldehyde 3-phosphate + H2O (R02722, EC 4.2.1.20). Catalysed by tryptophan synthase alpha chain: EcolC_2367; tryptophan synthase beta chain: EcolC_2366.

Phenylalanine biosynthesis, chorismate => phenylpyruvate => phenylalanine (module M00024, complete in this genome)
Step 1: Chorismate <=> Prephenate (R01715, EC 5.4.99.5). Catalysed by chorismate mutase / prephenate dehydratase: EcolC_1084; chorismate mutase / prephenate dehydrogenase: EcolC_1083.
Step 2: Prephenate => Phenylpyruvate. Prephenate <=> Phenylpyruvate + H2O + CO2 (R01373, EC 4.2.1.51). Catalysed by chorismate mutase / prephenate dehydratase: EcolC_1084.
Step 3: Phenylpyruvate <=> L-Phenylalanine. L-Phenylalanine + 2-Oxoglutarate <=> Phenylpyruvate + L-Glutamate (R00694, EC 2.6.1.1, 2.6.1.57, 2.6.1.9). Catalysed by aspartate aminotransferase: EcolC_2668; histidinol-phosphate aminotransferase: EcolC_1621; aromatic-amino-acid transaminase: EcolC_3974.

Tyrosine biosynthesis, chorismate => HPP => tyrosine (module M00025, complete in this genome)
Step 1: Chorismate <=> Prephenate. Reaction R01715 (EcolC_1084, EcolC_1083), as in step 1 of module M00024.
Step 2: Prephenate <=> 3-(4-Hydroxyphenyl)pyruvate. Prephenate + NAD+ <=> 3-(4-Hydroxyphenyl)pyruvate + CO2 + NADH + H+ (R01728, EC 1.3.1.12). Catalysed by chorismate mutase / prephenate dehydrogenase: EcolC_1083.
Step 3: 3-(4-Hydroxyphenyl)pyruvate <=> L-Tyrosine. L-Tyrosine + 2-Oxoglutarate <=> 3-(4-Hydroxyphenyl)pyruvate + L-Glutamate (R00734, EC 2.6.1.1, 2.6.1.57, 2.6.1.9). Catalysed by aspartate aminotransferase: EcolC_2668; histidinol-phosphate aminotransferase: EcolC_1621; aromatic-amino-acid transaminase: EcolC_3974.

Further reactions
- Prephenate => L-Arogenate. Oxaloacetate + L-Arogenate <=> L-Aspartate + Prephenate (R01731, EC 2.6.1.57). Catalysed by aromatic-amino-acid transaminase: EcolC_3974.
- L-Arogenate => L-Phenylalanine. L-Arogenate <=> L-Phenylalanine + H2O + CO2 (R00691, EC 4.2.1.51). Catalysed by chorismate mutase / prephenate dehydratase: EcolC_1084.
- Shikimate <=> 3-Dehydroshikimate. Shikimate + NAD+ <=> 3-Dehydroshikimate + NADH + H+ (R06847, EC 1.1.1.282). Catalysed by quinate/shikimate dehydrogenase: EcolC_1939.
- Indoleglycerol phosphate <=> Indole. Indoleglycerol phosphate <=> Indole + D-Glyceraldehyde 3-phosphate (R02340, EC 4.2.1.20). Catalysed by tryptophan synthase alpha chain: EcolC_2367; tryptophan synthase beta chain: EcolC_2366.
- Indole => L-Tryptophan. L-Serine + Indole <=> L-Tryptophan + H2O (R00674, EC 4.2.1.20). Catalysed by tryptophan synthase alpha chain: EcolC_2367; tryptophan synthase beta chain: EcolC_2366.
- Quinate <=> 3-Dehydroquinate. Quinate + NAD+ <=> 3-Dehydroquinate + NADH + H+ (R01872, EC 1.1.1.282). Catalysed by quinate/shikimate dehydrogenase: EcolC_1939.
- Quinate <=> 3-Dehydroquinate. Quinate + NADP+ <=> 3-Dehydroquinate + NADPH + H+ (R06846, EC 1.1.1.282). Catalysed by quinate/shikimate dehydrogenase: EcolC_1939.

Modules complete in this genome
- Shikimate pathway, phosphoenolpyruvate + erythrose-4P => chorismate (M00022)
- Tryptophan biosynthesis, chorismate => tryptophan (M00023)
- Phenylalanine biosynthesis, chorismate => phenylpyruvate => phenylalanine (M00024)
- Tyrosine biosynthesis, chorismate => HPP => tyrosine (M00025)
